KBase model GCF_000013205.1: Porphyrin and chlorophyll metabolism
Organism: Synechococcus sp. JA-3-3Ab
44 reactions and 40 genes.
The model file names no subsystems; reactions are grouped by the subsystem or pathway that their identifiers have in BiGG, VMH, KEGG or MetaCyc, so a group may be only a fragment of its pathway.

- 4 H+ + UroporphyrinogenI <=> 4 CO2 + CoproporphyrinogenI in the cytosol. Uroporphyrinogen I carboxy-lyase (EC 4.1.1.37), encoded by CYA_RS01770.
- S-Adenosyl-L-methionine + Precorrin 2 <=> S-Adenosyl-homocysteine + H+ + Precorrin 3A in the cytosol. S-Adenosyl-L-methionine:precorrin-4 C20-methyltransferase (EC 2.1.1.130), encoded by CYA_RS04205.
- S-Adenosyl-L-methionine + Cobalt-precorrin 4 <=> S-Adenosyl-homocysteine + H+ + Cobalt-precorrin 5 in the cytosol. cobalt-precorrin-4 methyltransferase (EC 2.1.1.133), encoded by CYA_RS07095.
- S-Adenosyl-L-methionine + Precorrin 4 <=> S-Adenosyl-homocysteine + H+ + Precorrin 5 in the cytosol. S-adenosyl-L-methionine:precorrin-4 C11 methyltransferase (EC 2.1.1.133), encoded by CYA_RS07095.
- S-Adenosyl-L-methionine + Precorrin 3B <=> S-Adenosyl-homocysteine + 2 H+ + Precorrin 4 in the cytosol. S-Adenosyl-L-methionine:precorrin-3B C17-methyltransferase (EC 2.1.1.131), encoded by CYA_RS08705 and CYA_RS07515.
- S-Adenosyl-L-methionine + Cobalt-precorrin 3 <=> S-Adenosyl-homocysteine + Cobalt-precorrin 4 in the cytosol. precorrin-3B C17-methyltransferase (EC 2.1.1.131), encoded by CYA_RS08705 and CYA_RS07515.
- S-Adenosyl-L-methionine + Mg-protoporphyrin IX <=> S-Adenosyl-homocysteine + Mg-Protoporphyrin IX 13-monomethyl ester in the cytosol. S-adenosyl-L-methionine:magnesium-protoporphyrin-IX O-methyltransferase (EC 2.1.1.11), encoded by CYA_RS00530.
- NADPH + O2 + H+ + Mg-Protoporphyrin IX 13-monomethyl ester <=> H2O + NADP + 13(1)-Hydroxy-Mg-protoporphyrin IX 13-monomethyl ester in the cytosol. magnesium-protoporphyrin-IX 13-monomethyl ester,NADPH:oxygen oxidoreductase (hydroxylating) (EC 1.14.13.81), encoded by CYA_RS12650.
- NADPH + O2 + H+ + 13(1)-Hydroxy-Mg-protoporphyrin IX 13-monomethyl ester <=> 2 H2O + NADP + 13(1)-Oxo-Mg-protoporphyrin IX 13-monomethyl ester in the cytosol. magnesium-protoporphyrin-IX 13-monomethyl ester,NADPH:oxygen oxidoreductase (hydroxylating) (EC 1.14.13.81), encoded by CYA_RS12650.
- NADPH + O2 + 13(1)-Oxo-Mg-protoporphyrin IX 13-monomethyl ester <=> 2 H2O + NADP + Divinylprotochlorophyllide in the cytosol. magnesium-protoporphyrin-IX 13-monomethyl ester,NADPH:oxygen oxidoreductase (hydroxylating) (EC 1.14.13.81), encoded by CYA_RS12650.
- NADP + Divinyl chlorophyllide a <=> NADPH + H+ + Divinylprotochlorophyllide in the cytosol. chlorophyllide-a:NADP+ 7,8-oxidoreductase (EC 1.3.1.33), encoded by CYA_RS11210.
- ATP + H+ + Cob(I)yrinate diamide <=> Triphosphate + Adenosyl cobyrinate diamide in the cytosol. ATP:cob(I)yrinic acid-a,c-diamide Cobeta-adenosyltransferase (EC 2.5.1.17), encoded by CYA_RS05650 and CYA_RS05575 and CYA_RS06950.
- ATP + H+ + Cobinamide <=> Triphosphate + Adenosyl cobinamide in the cytosol. ATP:cobinamide Cobeta-adenosyltransferase (EC 2.5.1.17), encoded by CYA_RS05650 and CYA_RS05575 and CYA_RS06950.
- ATP + Adenosyl cobinamide <=> ADP + H+ + Adenosyl cobinamide phosphate in the cytosol. Adenosyl cobinamide kinase (EC 2.7.1.156), encoded by CYA_RS10530.
- ATP + (R)-1-Aminopropan-2-yl phosphate + Adenosylcobyric acid <=> ADP + Phosphate + H+ + Adenosyl cobinamide phosphate in the cytosol. adenosylcobyric acid:(R)-1-aminopropan-2-yl phosphate ligase (EC 6.3.1.10), encoded by CYA_RS02000.
- GTP + Adenosyl cobinamide phosphate <=> PPi + H+ + Adenosylcobinamide-GDP in the cytosol. Adenosyl cobinamide phosphate guanyltransferase (EC 2.7.7.62), encoded by CYA_RS10530.
- alpha-Ribazole + Adenosylcobinamide-GDP <=> H+ + GMP + Calomide in the cytosol. Adenosylcobalamin 5'-phosphate synthase (EC 2.7.8.26), encoded by CYA_RS11320.
- GTP + Adenosyl cobinamide <=> GDP + H+ + Adenosyl cobinamide phosphate in the cytosol. rxn04413 (EC 2.7.1.156), encoded by CYA_RS10530.
- ATP + 1-Aminopropan-2-ol + Adenosylcobyric acid <=> ADP + Phosphate + H+ + Adenosyl cobinamide in the cytosol. adenosylcobyric acid:(R)-1-aminopropan-2-ol ligase (ADP-forming) (EC 6.3.1.10), encoded by CYA_RS02000.
- 4 H2O + 4 ATP + 4 L-Glutamine + Adenosyl cobyrinate diamide <=> 4 ADP + 4 Phosphate + 4 L-Glutamate + 4 H+ + Adenosylcobyric acid in the cytosol. adenosylcobyric acid synthase (glutamine-hydrolysing) (EC 6.3.5.10), encoded by CYA_RS12540.
- ATP + L-Glutamate + tRNA-Glu => PPi + AMP + H+ + L-Glutamyl-tRNA-Glu in the cytosol. L-Glutamate:tRNA(Glu) ligase (AMP-forming) (EC 6.1.1.17, 6.1.1.24), encoded by CYA_RS12705.
- NADPH + H+ + L-Glutamyl-tRNA-Glu <=> NADP + L-Glutamate1-semialdehyde + tRNA-Glu in the cytosol. L-glutamate-semialdehyde: NADP+ oxidoreductase(L-glutamyl-tRNA(Glu)-forming) (EC 1.2.1.70), encoded by CYA_RS02545.
- 5-Aminolevulinate <=> L-Glutamate1-semialdehyde in the cytosol. (S)-4-Amino-5-oxopentanoate 4,5-aminomutase (EC 5.4.3.8), encoded by CYA_RS11225.
- 2 5-Aminolevulinate => 2 H2O + H+ + Porphobilinogen in the cytosol. 5-aminolevulinate hydro-lyase (adding 5-aminolevulinate and cyclizing; porphobilinogen-forming) (EC 4.2.1.24), encoded by CYA_RS12930.
- H2O + 4 Porphobilinogen => 4 NH3 + Hydroxymethylbilane in the cytosol. porphobilinogen:(4-[2-carboxyethyl]-3-[carboxymethyl]pyrrol-2-yl)methyltransferase (hydrolysing) (EC 2.5.1.61, 4.3.1.8), encoded by CYA_RS01135.
- Hydroxymethylbilane <=> H2O + UroporphyrinogenIII in the cytosol. Hydroxymethylbilane hydro-lyase(cyclizing) (EC 4.2.1.75), encoded by CYA_RS02480.
- 4 H+ + UroporphyrinogenIII <=> 4 CO2 + CoproporphyrinogenIII in the cytosol. Uroporphyrinogen-III carboxy-lyase (EC 4.1.1.37), encoded by CYA_RS01770.
- O2 + 2 H+ + CoproporphyrinogenIII <=> 2 H2O + 2 CO2 + ProtoporphyrinogenIX in the cytosol. Coproporphyrinogen:oxygen oxidoreductase(decarboxylating) (EC 1.3.3.3), encoded by CYA_RS03665 or CYA_RS04055.
- 3 O2 + 2 ProtoporphyrinogenIX <=> 6 H2O + 2 Protoporphyrin in the cytosol. Protoporphyrinogen-IX:oxygen oxidoreductase (EC 1.3.3.4), encoded by CYA_RS05150.
- H2O + ATP + Mg + Protoporphyrin <=> ADP + Phosphate + 3 H+ + Mg-protoporphyrin IX in the cytosol. Magnesium-protoporphyrin IX chelatase (EC 6.6.1.1), encoded by CYA_RS09125 or CYA_RS06220 or CYA_RS01715.
- Protoporphyrin + Fe2+ <=> Heme + 2 H+ in the cytosol. protoheme ferro-lyase (protoporphyrin-forming) (EC 4.99.1.1), encoded by CYA_RS01840 and CYA_RS04840.
- H2O + Heme + Farnesyldiphosphate <=> PPi + H+ + hemeO in the cytosol. protoheme IX farnesyltransferase (EC 2.5.1.-), encoded by CYA_RS07160.
- H+ + L-Threonine phosphate => CO2 + (R)-1-Aminopropan-2-yl phosphate in the cytosol. L-threonine-O-3-phosphate carboxy-lyase (EC 4.1.1.81), encoded by CYA_RS04395.
- 2 H+ + Cobalt-precorrin 8 <=> Cobyrinate in the cytosol. precorrin-8X methylmutase (EC 5.4.1.2, 5.4.99.60), encoded by CYA_RS02160.
- O2 + 4 H+ + 4 Fe2+ <=> 2 H2O + 4 fe3 in the cytosol. Fe(II):oxygen oxidoreductase (EC 1.16.3.1), encoded by CYA_RS10010.
- Nicotinate ribonucleotide + Dimethylbenzimidazole <=> H+ + Niacin + alpha-Ribazole 5'-phosphate in the cytosol. Nicotinate-nucleotide:dimethylbenzimidazole phospho-D-ribosyltransferase (EC 2.4.2.21), encoded by CYA_RS06535.
- H2O + alpha-Ribazole 5'-phosphate => Phosphate + alpha-Ribazole in the cytosol. alpha-ribazole 5-phosphate phosphatase (EC 3.1.3.73), no gene assigned.
- 3 H+ + Precorrin 8 <=> Hydrogenobyrinate in the cytosol. Precorrin 8X 11,12-methylmutase (EC 5.4.1.2, 5.4.99.61), encoded by CYA_RS02160.
- NAD + Precorrin 2 => NADH + 2 H+ + Sirohydrochlorin in the cytosol. S-Adenosyl-L-methionine:uroporphyrin-III C-methyltransferase (EC 1.3.1.76), no gene assigned.
- Co2+ + Sirohydrochlorin <=> 2 H+ + Cobalt-precorrin 2 in the cytosol. sirohydrochlorin cobalt-lyase (EC 4.99.1.3), encoded by CYA_RS04335 and CYA_RS11165.
- Sirohydrochlorin + Fe2+ => 2 H+ + Siroheme in the cytosol. S-Adenosyl-L-methionine:uroporphyrin-III C-methyltransferase (EC 4.99.1.4), no gene assigned.
- H2O + ATP + H+ + Protochlorophyllide <=> ADP + Phosphate + Chlorophyllide in the cytosol. ATP-dependent ferredoxin:protochlorophyllide-a 7,8-oxidoreductase (EC 1.18.-.-, 1.3.7.7), encoded by CYA_RS11215 or CYA_RS04175 or CYA_RS11205.
- H+ + Chlorophyllide + Phytyl diphosphate <=> PPi + Chlorophyll a in the cytosol. chlorophyllide-a:phytyl-diphosphate phytyltransferase (EC 2.5.1.62), encoded by CYA_RS10065.
- NADP + Chlorophyllide <=> NADPH + H+ + Protochlorophyllide in the cytosol. Chlorophyllide-a:NADP+ 7,8-oxidoreductase (EC 1.3.1.33), encoded by CYA_RS11210.

Genes: CYA_RS09125, CYA_RS06220, CYA_RS01715, CYA_RS01770, CYA_RS11215, CYA_RS04175, CYA_RS11205, CYA_RS07095, CYA_RS02000, CYA_RS04205, CYA_RS01135, CYA_RS02480, CYA_RS05650, CYA_RS05575, CYA_RS06950, CYA_RS10065, CYA_RS12705, CYA_RS12930, CYA_RS04395, CYA_RS10530, CYA_RS11225, CYA_RS12540, CYA_RS11210, CYA_RS02160, CYA_RS12650, CYA_RS07160, CYA_RS04335, CYA_RS11165, CYA_RS03665, CYA_RS04055, CYA_RS11320, CYA_RS05150, CYA_RS08705, CYA_RS07515, CYA_RS10010, CYA_RS06535, CYA_RS02545, CYA_RS01840, CYA_RS04840, CYA_RS00530